382_genome (pavan-kumar-s/community_modelling): L-glutamate degradation IV
Organism: an organism or community that the file does not name
6 reactions and 11 genes.

1. L-aspartate 1-carboxy-lyase (beta-alanine-forming) (rxn00346_c0), EC 4.1.1.15
   H+ + L-Aspartate => CO2 + beta-Alanine  (cytosol)
   Genes: NODE_1_92099_90825 or NODE_1_2214975_2213749 or NODE_1_3437345_3436968

2. beta-alanine:2-oxoglutarate aminotransferase (rxn00657_c0), EC 2.6.1.19
   2-Oxoglutarate + beta-Alanine <=> L-Glutamate + 3-Oxopropanoate  (cytosol)
   Genes: NODE_1_1275040_1276317

3. L-glutamate 1-carboxy-lyase (4-aminobutanoate-forming) (rxn00194_c0), EC 4.1.1.15
   H+ + L-Glutamate => CO2 + GABA  (cytosol)
   Genes: NODE_1_92099_90825 or NODE_1_2214975_2213749

4. 4-Aminobutanoate:2-oxoglutarate aminotransferase (rxn01204_c0), EC 2.6.1.19
   2-Oxoglutarate + GABA <=> L-Glutamate + 4-Oxobutanoate  (cytosol)
   Genes: NODE_1_1275040_1276317

5. Succinate-semialdehyde:NAD+ oxidoreductase (rxn00508_c0), EC 1.2.1.24
   H2O + NAD + 4-Oxobutanoate => 2 H+ + NADH + Succinate  (cytosol)
   Genes: NODE_1_1273578_1275023 or NODE_1_124058_122715 or NODE_1_39921_41357 or NODE_1_16420_17856 or NODE_1_3634426_3632957 or NODE_1_2304621_2303086

6. 3-Sulfo-L-alanine carboxy-lyase (taurine-forming) (rxn01231_c0), EC 4.1.1.15
   H+ + L-Cysteate => CO2 + Taurine  (cytosol)
   Genes: NODE_1_92099_90825 or NODE_1_2214975_2213749 or NODE_1_2357122_2358333

Genes: NODE_1_92099_90825, NODE_1_2214975_2213749, NODE_1_3437345_3436968, NODE_1_1273578_1275023, NODE_1_124058_122715, NODE_1_39921_41357, NODE_1_16420_17856, NODE_1_3634426_3632957, NODE_1_2304621_2303086, NODE_1_1275040_1276317, NODE_1_2357122_2358333